Cardiolipin Biosynthesis CL(18:2(9Z,12Z)/16:0/22:5(7Z,10Z,13Z,16Z,19Z)/22:5(7Z,10Z,13Z,16Z,19Z)) (SMP0094757, PW095778)

Organism: Rattus norvegicus
Category: Metabolite Pathway / Metabolic

Summary
Cardiolipin (CL) is an important component of the inner mitochondrial membrane where it constitutes about 20% of the total lipid composition. It is essential for the optimal function of numerous enzymes that are involved in mitochondrial energy metabolism (Wikipedia). Cardiolipin biosynthesis occurs mainly in the mitochondria, but there also exists an alternative synthesis route for CDP-diacylglycerol that takes place in the endoplasmic reticulum. This second route may supplement this pathway. All membrane-localized enzymes are coloured dark green in the image. First, dihydroxyacetone phosphate (or glycerone phosphate) from glycolysis is used by the cytosolic enzyme glycerol-3-phosphate dehydrogenase [NAD(+)] to synthesize sn-glycerol 3-phosphate. Second, the mitochondrial outer membrane enzyme glycerol-3-phosphate acyltransferase esterifies an acyl-group to the sn-1 position of sn-glycerol 3-phosphate to form 1-acyl-sn-glycerol 3-phosphate (lysophosphatidic acid or LPA). Third, the enzyme 1-acyl-sn-glycerol-3-phosphate acyltransferase converts LPA into phosphatidic acid (PA or 1,2-diacyl-sn-glycerol 3-phosphate) by esterifying an acyl-group to the sn-2 position of the glycerol backbone. PA is then transferred to the inner mitochondrial membrane to continue cardiolipin synthesis. Fourth, magnesium-dependent phosphatidate cytidylyltransferase catalyzes the conversion of PA into CDP-diacylglycerol. Fifth, CDP-diacylglycerol--glycerol-3-phosphate 3-phosphatidyltransferase synthesizes phosphatidylglycerophosphate (PGP). Sixth, phosphatidylglycerophosphatase and protein-tyrosine phosphatase dephosphorylates PGP to form phosphatidylglycerol (PG). Last, cardiolipin synthase catalyzes the synthesis of cardiolipin by transferring a phosphatidyl group from a second CDP-diacylglycerol to PG. It requires a divalent metal cation cofactor.

Reactions
1. NADH + Dihydroxyacetone phosphate + Hydrogen Ion => NAD + Glycerol 3-phosphate; enzyme: Glycerol-3-phosphate dehydrogenase [NAD(+)], cytoplasmic (Gpd1l)
2. Linoleoyl-CoA + Glycerol 3-phosphate => Coenzyme A + LPA(18:2(9Z,12Z)/0:0); enzyme: Glycerol-3-phosphate acyltransferase 2, mitochondrial (Gpat2)
3. Palmityl-CoA + LPA(18:2(9Z,12Z)/0:0) => Coenzyme A + PA(18:2(9Z,12Z)/16:0); enzyme: 1-acylglycerol-3-phosphate O-acyltransferase 1
4. Transport: PA(18:2(9Z,12Z)/16:0) [Mitochondrial Outer Membrane] => PA(18:2(9Z,12Z)/16:0) [Mitochondrial Inner Membrane]
5. Cytidine triphosphate + PA(18:2(9Z,12Z)/16:0) => CDP-DG(18:2(9Z,12Z)/16:0) + Pyrophosphate; enzyme: Phosphatidate cytidylyltransferase (Cds2); EC 2.7.7.41
6. CDP-DG(18:2(9Z,12Z)/16:0) + Glycerol 3-phosphate => Cytidine monophosphate + PGP(18:2(9Z,12Z)/16:0); enzyme: CDP-diacylglycerol--glycerol-3-phosphate 3-phosphatidyltransferase (Pgs1); EC 2.7.8.5
7. Water + PGP(18:2(9Z,12Z)/16:0) => PG(18:2(9Z,12Z)/16:0) + Phosphate; enzyme: Phosphatidylglycerophosphatase and protein-tyrosine phosphatase 1 (Ptpmt1)
8. PG(18:2(9Z,12Z)/16:0) + CDP-DG(22:5(7Z,10Z,13Z,16Z,19Z)/22:5(7Z,10Z,13Z,16Z,19Z)) => CL(18:2(9Z,12Z)/16:0/22:5(7Z,10Z,13Z,16Z,19Z)/22:5(7Z,10Z,13Z,16Z,19Z)) + Cytidine monophosphate; enzyme: Cardiolipin synthase (CMP-forming) (Crls1)

Linked pathways
Glycolysis via Dihydroxyacetone phosphate

Proteins
Phosphatidate cytidylyltransferase (Cds2, G3V8W2); Phosphatidylglycerophosphatase and protein-tyrosine phosphatase 1 (Ptpmt1, G3V7B6); CDP-diacylglycerol--glycerol-3-phosphate 3-phosphatidyltransferase (Pgs1, D4A5W8); Cardiolipin synthase (CMP-forming) (Crls1, Q5U2V5); Glycerol-3-phosphate dehydrogenase [NAD(+)] (Gpd1l, D3ZAP9); Glycerol-3-phosphate acyltransferase 2, mitochondrial (Gpat2, D3ZI76); 1-acylglycerol-3-phosphate O-acyltransferase 1

Metabolites
CDP-DG(18:2(9Z,12Z)/16:0); CDP-DG(22:5(7Z,10Z,13Z,16Z,19Z)/22:5(7Z,10Z,13Z,16Z,19Z)); CL(18:2(9Z,12Z)/16:0/22:5(7Z,10Z,13Z,16Z,19Z)/22:5(7Z,10Z,13Z,16Z,19Z)); Coenzyme A; Cytidine monophosphate; Cytidine triphosphate; Dihydroxyacetone phosphate; Glycerol 3-phosphate; Hydrogen Ion; LPA(18:2(9Z,12Z)/0:0); Linoleoyl-CoA; NAD; NADH; PA(18:2(9Z,12Z)/16:0); PG(18:2(9Z,12Z)/16:0); PGP(18:2(9Z,12Z)/16:0); Palmityl-CoA; Phosphate; Pyrophosphate; Water

References
PMID 15057822, PMID 22673903, PMID 15489334, PMID 15632090